One subsystem of AGORA2 Roseburia nov ERR1204035, a genome-scale metabolic model of Roseburia nov ERR1204035, version 2.01: 11 reactions and 11 genes.

1. DCMP Deaminase, EC 3.5.4.12
   dCMP + H2O + H+ <=> dUMP + Ammonium  (cytosol)
   Genes: ERR1204035.contigs.RAST.CDS.1858

2. 5-Nucleotidase (dUMP), EC 3.1.3.5, 3.1.3.89
   dUMP + H2O => Deoxyuridine + phosphate  (cytosol)
   Genes: ERR1204035.contigs.RAST.CDS.3274 or ERR1204035.contigs.RAST.CDS.389

3. DUTP Diphosphatase, EC 3.6.1.-, 3.6.1.23, 3.6.1.9
   dUTP + H2O => dUMP + H+ + Diphosphate  (cytosol)
   Genes: ERR1204035.contigs.RAST.CDS.1189 or ERR1204035.contigs.RAST.CDS.3353

4. 5-Nucleotidase (dCMP), EC 3.1.3.5, 3.1.3.89
   dCMP + H2O => Deoxycytidine + phosphate  (cytosol)
   Genes: ERR1204035.contigs.RAST.CDS.3274

5. Deoxycytidine Deaminase, EC 3.5.4.5
   Deoxycytidine + H2O + H+ => Deoxyuridine + Ammonium  (cytosol)
   Genes: ERR1204035.contigs.RAST.CDS.3616

6. 5-Nucleotidase (CMP), EC 3.1.3.5, 3.1.3.91
   CMP + H2O => Cytidine + phosphate  (cytosol)
   Genes: ERR1204035.contigs.RAST.CDS.3274

7. Cytidine Deaminase, EC 3.5.4.5
   Cytidine + H2O + H+ => Ammonium + Uridine  (cytosol)
   Genes: ERR1204035.contigs.RAST.CDS.3616

8. Pyrimidine-Nucleoside Phosphorylase (Uracil), EC 2.4.2.2, 2.4.2.3
   phosphate + Uridine <=> alpha-D-Ribose 1-phosphate + uracil  (cytosol)
   Genes: ERR1204035.contigs.RAST.CDS.2493 or ERR1204035.contigs.RAST.CDS.3266 or ERR1204035.contigs.RAST.CDS.3042

9. 5-Nucleotidase (dTMP), EC 3.1.3.35, 3.1.3.5, 3.1.3.89
   dTMP + H2O => phosphate + Thymidine  (cytosol)
   Genes: ERR1204035.contigs.RAST.CDS.3274

10. P1,P4-Bis(5-nucleosyl)-tetraphosphate nucleotidohydrolase, EC 3.6.1.17
   H2O + P1,P4-Bis(5-uridyl) tetraphosphate; UppppU <=> 2 H+ + UMP + UTP  (cytosol)
   Genes: ERR1204035.contigs.RAST.CDS.490 or ERR1204035.contigs.RAST.CDS.596

11. 5-Nucleotidase (UMP), EC 3.1.3.5
   H2O + UMP => phosphate + Uridine  (cytosol)
   Genes: ERR1204035.contigs.RAST.CDS.3274

Genes: ERR1204035.contigs.RAST.CDS.3616, ERR1204035.contigs.RAST.CDS.1858, ERR1204035.contigs.RAST.CDS.1189, ERR1204035.contigs.RAST.CDS.3353, ERR1204035.contigs.RAST.CDS.3274, ERR1204035.contigs.RAST.CDS.389, ERR1204035.contigs.RAST.CDS.2493, ERR1204035.contigs.RAST.CDS.3266, ERR1204035.contigs.RAST.CDS.3042, ERR1204035.contigs.RAST.CDS.490, ERR1204035.contigs.RAST.CDS.596

Subsystem: Pyrimidine catabolism